A KEGG organism pathway
Organism: Gordonia sp. 135 (Prokaryotes > Bacteria > Actinomycetota > Gordonia)
Projected from a reference pathway through KEGG orthologs, so not all of it need apply to this organism.
Only part of this genome's gene assignments is listed here.

Reactions:
  L-Tyrosine => L-Tyrosyl-tRNA(Tyr). ATP + L-Tyrosine + tRNA(Tyr) <=> AMP + Diphosphate + L-Tyrosyl-tRNA(Tyr) (R02918, EC 6.1.1.1). Catalysed by tyrosyl-tRNA synthetase: GKZ92_10035.
  L-Alanine => L-Alanyl-tRNA. ATP + L-Alanine + tRNA(Ala) <=> AMP + Diphosphate + L-Alanyl-tRNA (R03038, EC 6.1.1.7). Catalysed by alanyl-tRNA synthetase: alaS (GKZ92_12470), GKZ92_17700.
  L-Arginine => L-Arginyl-tRNA(Arg). ATP + L-Arginine + tRNA(Arg) <=> AMP + Diphosphate + L-Arginyl-tRNA(Arg) (R03646, EC 6.1.1.19). Catalysed by arginyl-tRNA synthetase: GKZ92_08910.
  L-Asparaginyl-tRNA(Asn) => L-Aspartyl-tRNA(Asn). L-Asparaginyl-tRNA(Asn) + L-Glutamate + Orthophosphate + ADP <=> L-Aspartyl-tRNA(Asn) + L-Glutamine + ATP + H2O (R04212, EC 6.3.5.6). Catalysed by aspartyl-tRNA(Asn)/glutamyl-tRNA(Gln) amidotransferase subunit A: GKZ92_00485, GKZ92_12105, gatA (GKZ92_15815), GKZ92_19365; aspartyl-tRNA(Asn)/glutamyl-tRNA(Gln) amidotransferase subunit B: gatB (GKZ92_15780); aspartyl-tRNA(Asn)/glutamyl-tRNA(Gln) amidotransferase subunit C: gatC (GKZ92_15820).
  L-Cysteine => L-Cysteinyl-tRNA(Cys). ATP + L-Cysteine + tRNA(Cys) <=> AMP + Diphosphate + L-Cysteinyl-tRNA(Cys) (R03650, EC 6.1.1.16). Catalysed by cysteinyl-tRNA synthetase: GKZ92_04260.
  Glutaminyl-tRNA => L-Glutamyl-tRNA(Gln). Glutaminyl-tRNA + L-Glutamate + Orthophosphate + ADP <=> L-Glutamyl-tRNA(Gln) + L-Glutamine + ATP + H2O (R03905, EC 6.3.5.7). Catalysed by aspartyl-tRNA(Asn)/glutamyl-tRNA(Gln) amidotransferase subunit A: GKZ92_00485, GKZ92_12105, gatA, GKZ92_19365; aspartyl-tRNA(Asn)/glutamyl-tRNA(Gln) amidotransferase subunit B: gatB; aspartyl-tRNA(Asn)/glutamyl-tRNA(Gln) amidotransferase subunit C: gatC.
  Glycine => Glycyl-tRNA(Gly). ATP + Glycine + tRNA(Gly) <=> AMP + Diphosphate + Glycyl-tRNA(Gly) (R03654, EC 6.1.1.14). Catalysed by glycyl-tRNA synthetase: GKZ92_15165.
  L-Histidine => L-Histidyl-tRNA(His). ATP + L-Histidine + tRNA(His) <=> AMP + Diphosphate + L-Histidyl-tRNA(His) (R03655, EC 6.1.1.21). Catalysed by histidyl-tRNA synthetase: GKZ92_12515.
  L-Isoleucine => L-Isoleucyl-tRNA(Ile). ATP + L-Isoleucine + tRNA(Ile) <=> AMP + Diphosphate + L-Isoleucyl-tRNA(Ile) (R03656, EC 6.1.1.5). Catalysed by isoleucyl-tRNA synthetase: GKZ92_14430.
  L-Leucine => L-Leucyl-tRNA. ATP + L-Leucine + tRNA(Leu) <=> AMP + Diphosphate + L-Leucyl-tRNA (R03657, EC 6.1.1.4). Catalysed by leucyl-tRNA synthetase: GKZ92_22605.
  L-Lysine => L-Lysyl-tRNA. ATP + L-Lysine + tRNA(Lys) <=> AMP + Diphosphate + L-Lysyl-tRNA (R03658, EC 6.1.1.6). Catalysed by lysyl-tRNA synthetase, class II: lysX (GKZ92_00930), lysS (GKZ92_19000).
  L-Methionine => L-Methionyl-tRNA. ATP + L-Methionine + tRNA(Met) <=> AMP + Diphosphate + L-Methionyl-tRNA (R03659, EC 6.1.1.10). Catalysed by methionyl-tRNA synthetase: GKZ92_07060.
  L-Methionyl-tRNA + 10-Formyltetrahydrofolate <=> Tetrahydrofolate + N-Formylmethionyl-tRNA (R03940, EC 2.1.2.9). Catalysed by methionyl-tRNA formyltransferase: GKZ92_12345.
  L-Phenylalanine => L-Phenylalanyl-tRNA(Phe). ATP + L-Phenylalanine + tRNA(Phe) <=> AMP + Diphosphate + L-Phenylalanyl-tRNA(Phe) (R03660, EC 6.1.1.20). Catalysed by phenylalanyl-tRNA synthetase alpha chain: pheS (GKZ92_09975); phenylalanyl-tRNA synthetase beta chain: GKZ92_09980.
  L-Proline => L-Prolyl-tRNA(Pro). ATP + L-Proline + tRNA(Pro) <=> AMP + Diphosphate + L-Prolyl-tRNA(Pro) (R03661, EC 6.1.1.15). Catalysed by prolyl-tRNA synthetase: GKZ92_13425.
  L-Serine => L-Seryl-tRNA(Ser). ATP + L-Serine + tRNA(Ser) <=> AMP + Diphosphate + L-Seryl-tRNA(Ser) (R03662, EC 6.1.1.11). Catalysed by seryl-tRNA synthetase: serS (GKZ92_01130).
  L-Threonine => L-Threonyl-tRNA(Thr). ATP + L-Threonine + tRNA(Thr) <=> AMP + Diphosphate + L-Threonyl-tRNA(Thr) (R03663, EC 6.1.1.3). Catalysed by threonyl-tRNA synthetase: GKZ92_12635.
  L-Tryptophan => L-Tryptophanyl-tRNA(Trp). ATP + L-Tryptophan + tRNA(Trp) <=> AMP + Diphosphate + L-Tryptophanyl-tRNA(Trp) (R03664, EC 6.1.1.2). Catalysed by tryptophanyl-tRNA synthetase: trpS (GKZ92_08220).
  L-Valine => L-Valyl-tRNA(Val). ATP + L-Valine + tRNA(Val) <=> AMP + Diphosphate + L-Valyl-tRNA(Val) (R03665, EC 6.1.1.9). Catalysed by valyl-tRNA synthetase: GKZ92_13885.
  L-Aspartate => L-Aspartyl-tRNA(Asp). tRNA(Asp) + L-Aspartate + ATP <=> L-Aspartyl-tRNA(Asp) + Diphosphate + AMP (R05577, EC 6.1.1.12). Catalysed by aspartyl-tRNA synthetase: aspS (GKZ92_12500).
  L-Glutamate => L-Glutamyl-tRNA(Glu). tRNA(Glu) + L-Glutamate + ATP <=> L-Glutamyl-tRNA(Glu) + Diphosphate + AMP (R05578, EC 6.1.1.17). Catalysed by glutamyl-tRNA synthetase: GKZ92_01870, GKZ92_15705.
  L-Serine => L-Seryl-tRNA(Sec). ATP + L-Serine + tRNA(Sec) <=> AMP + Diphosphate + L-Seryl-tRNA(Sec) (R08218, EC 6.1.1.11). Catalysed by seryl-tRNA synthetase: serS.

Name of this pathway: Aminoacyl-tRNA biosynthesis - Gordonia sp. 135
KEGG pathway god00970
Class: Genetic Information Processing > Translation
